One subsystem of BF_SR (itsamit/BovineGut), a genome-scale metabolic model of an organism or community that the file does not name: 4 reactions and 2 genes.
The model file names no subsystems; reactions are grouped by the subsystem or pathway that their identifiers have in BiGG, VMH, KEGG or MetaCyc, so a group may be only a fragment of its pathway.

1. Glutathione: 15-HPETE oxidoreductase, EC 1.11.1.9
   2 GSH + 15(S)-HPETE <-> Oxidized glutathione + 15(S)-HETE + H2O  (c0sr)
   Genes: fig|6666666.1104745.peg.483

2. Glutathione: 5-HPETE oxidoreductase, EC 1.11.1.9
   5(S)-HPETE + 2 GSH <-> 5-HETE + H2O + Oxidized glutathione  (c0sr)
   Genes: fig|6666666.1104745.peg.483

3. Glutathione: 15-HPETE oxidoreductase, EC 1.11.1.9
   2 GSH + 15(S)-HPETE <-> Oxidized glutathione + 15(S)-HETE + H2O  (c0bf)
   Genes: fig|6666666.1032887.peg.3224

4. Glutathione: 5-HPETE oxidoreductase, EC 1.11.1.9
   5(S)-HPETE + 2 GSH <-> 5-HETE + H2O + Oxidized glutathione  (c0bf)
   Genes: fig|6666666.1032887.peg.3224

Genes: fig|6666666.1104745.peg.483, fig|6666666.1032887.peg.3224

Subsystem: Arachidonic acid metabolism